EMBL GEMs Ruminococcus bromii YE282: Transport, Inner Membrane
Organism: Ruminococcus bromii YE282
51 reactions and 6 genes.
The model file names no subsystems; reactions are grouped by the subsystem or pathway that their identifiers have in BiGG, VMH, KEGG or MetaCyc, so a group may be only a fragment of its pathway.

reaction | equation | compartment | EC | gene rule | PMID
1,2 diacylglycerol transport via flipping (periplasm to cytoplasm, n-C12:0) | 1,2-Diacyl-sn-glycerol (didodecanoyl, n-C12:0) [periplasm] -> 1,2-Diacyl-sn-glycerol (didodecanoyl, n-C12:0) [cytosol] | several | - | - | -
1,2 diacylglycerol transport via flipping (periplasm to cytoplasm, n-C14:0) | 1,2-Diacyl-sn-glycerol (ditetradecanoyl, n-C14:0) [periplasm] -> 1,2-Diacyl-sn-glycerol (ditetradecanoyl, n-C14:0) [cytosol] | several | - | - | -
1,2 diacylglycerol transport via flipping (periplasm to cytoplasm, n-C16:0) | 1,2-Diacyl-sn-glycerol (dihexadecanoyl, n-C16:0) [periplasm] -> 1,2-Diacyl-sn-glycerol (dihexadecanoyl, n-C16:0) [cytosol] | several | - | - | -
1,2 diacylglycerol transport via flipping (periplasm to cytoplasm, n-C18:1) | 1,2-Diacyl-sn-glycerol (dioctadec-11-enoyl, n-C18:1) [periplasm] -> 1,2-Diacyl-sn-glycerol (dioctadec-11-enoyl, n-C18:1) [cytosol] | several | - | - | -
2-Acyl-sn-glycero-3-phosphatidate (n-C16:0) transporter via facilitated diffusion (periplasm) | 2-hexadecanoyl-sn-glycerol 3-phosphate [periplasm] -> 2-hexadecanoyl-sn-glycerol 3-phosphate [cytosol] | several | - | - | -
2-Acyl-sn-glycero-3-phosphatidate (n-C18:0) transporter via facilitated diffusion (periplasm) | 2-octadecanoyl-sn-glycerol 3-phosphate [periplasm] -> 2-octadecanoyl-sn-glycerol 3-phosphate [cytosol] | several | - | - | -
2-Acyl-sn-glycero-3-phosphoethanolamine (n-C12:0) transporter via facilitated diffusion (periplasm) | 2-Acyl-sn-glycero-3-phosphoethanolamine (n-C12:0) [periplasm] -> 2-Acyl-sn-glycero-3-phosphoethanolamine (n-C12:0) [cytosol] | several | - | - | -
2-Acyl-sn-glycero-3-phosphoethanolamine (n-C14:0) transporter via facilitated diffusion (periplasm) | 2-Acyl-sn-glycero-3-phosphoethanolamine (n-C14:0) [periplasm] -> 2-Acyl-sn-glycero-3-phosphoethanolamine (n-C14:0) [cytosol] | several | - | - | -
2-Acyl-sn-glycero-3-phosphoethanolamine (n-C14:1) transporter via facilitated diffusion (periplasm) | 2-Acyl-sn-glycero-3-phosphoethanolamine (n-C14:1) [periplasm] -> 2-Acyl-sn-glycero-3-phosphoethanolamine (n-C14:1) [cytosol] | several | - | - | -
2-Acyl-sn-glycero-3-phosphoethanolamine (n-C16:0) transporter via facilitated diffusion (periplasm) | 2-Acyl-sn-glycero-3-phosphoethanolamine (n-C16:0) [periplasm] -> 2-Acyl-sn-glycero-3-phosphoethanolamine (n-C16:0) [cytosol] | several | - | - | -
2-Acyl-sn-glycero-3-phosphoethanolamine (n-C18:0) transporter via facilitated diffusion (periplasm) | 2-Acyl-sn-glycero-3-phosphoethanolamine (n-C18:0) [periplasm] -> 2-Acyl-sn-glycero-3-phosphoethanolamine (n-C18:0) [cytosol] | several | - | - | -
2-Acyl-sn-glycero-3-phosphoethanolamine (n-C18:1) transporter via facilitated diffusion (periplasm) | 2-Acyl-sn-glycero-3-phosphoethanolamine (n-C18:1) [periplasm] -> 2-Acyl-sn-glycero-3-phosphoethanolamine (n-C18:1) [cytosol] | several | - | - | -
2-Acyl-sn-glycero-3-phosphoglycerol (n-C12:0) transporter via facilitated diffusion (periplasm) | 2-Acyl-sn-glycero-3-phosphoglycerol (n-C12:0) [periplasm] -> 2-Acyl-sn-glycero-3-phosphoglycerol (n-C12:0) [cytosol] | several | - | - | -
2-Acyl-sn-glycero-3-phosphoglycerol (n-C14:0) transporter via facilitated diffusion (periplasm) | 2-Acyl-sn-glycero-3-phosphoglycerol (n-C14:0) [periplasm] -> 2-Acyl-sn-glycero-3-phosphoglycerol (n-C14:0) [cytosol] | several | - | - | -
2-Acyl-sn-glycero-3-phosphoglycerol (n-C16:0) transporter via facilitated diffusion (periplasm) | 2-Acyl-sn-glycero-3-phosphoglycerol (n-C16:0) [periplasm] -> 2-Acyl-sn-glycero-3-phosphoglycerol (n-C16:0) [cytosol] | several | - | - | -
2-Acyl-sn-glycero-3-phosphoglycerol (n-C16:1) transporter via facilitated diffusion (periplasm) | 2-Acyl-sn-glycero-3-phosphoglycerol (n-C16:1) [periplasm] -> 2-Acyl-sn-glycero-3-phosphoglycerol (n-C16:1) [cytosol] | several | - | - | -
2-Acyl-sn-glycero-3-phosphoglycerol (n-C18:0) transporter via facilitated diffusion (periplasm) | 2-Acyl-sn-glycero-3-phosphoglycerol (n-C18:0) [periplasm] -> 2-Acyl-sn-glycero-3-phosphoglycerol (n-C18:0) [cytosol] | several | - | - | -
Adenine transport via proton symport (reversible) (periplasm) | Adenine [periplasm] + H+ [periplasm] <-> Adenine [cytosol] + H+ [cytosol] | several | - | WP_092977387.1 | -
L-asparagine reversible transport via proton symport (periplasm) | L-Asparagine [periplasm] + H+ [periplasm] <-> L-Asparagine [cytosol] + H+ [cytosol] | several | - | - | -
L-aspartate transport via ABC system (periplasm) | ATP [cytosol] + H2O [cytosol] + L-Aspartate [periplasm] -> ADP [cytosol] + L-Aspartate [cytosol] + H+ [cytosol] + Phosphate [cytosol] | several | 3.6.3.21 | - | -
Calcium transport via ABC system (periplasm) | ATP [cytosol] + H2O [cytosol] + Calcium [periplasm] -> ADP [cytosol] + Calcium [cytosol] + H+ [cytosol] + Phosphate [cytosol] | several | 3.6.3.8 | WP_092978111.1 | -
Glycerol transport via channel (periplasm) | Glycerol [cytosol] <-> Glycerol [periplasm] | several | - | none (spontaneous) | -
H2O transport via diffusion (periplasm) | H2O [periplasm] <-> H2O [cytosol] | several | - | none (spontaneous) | -
Hexanoate transport via proton symport, reversible (periplasm) | H+ [periplasm] + Hexanoate (n-C6:0) [periplasm] <-> H+ [cytosol] + Hexanoate (n-C6:0) [cytosol] | several | - | - | -
Maltohexaose transport via ABC system (periplasm) | ATP [cytosol] + H2O [cytosol] + Maltohexaose [periplasm] -> ADP [cytosol] + H+ [cytosol] + Maltohexaose [cytosol] + Phosphate [cytosol] | several | - | - | -
Phosphatidate transport via ABC system (n-C12:0, periplasm) | ATP [cytosol] + H2O [cytosol] + 1,2-didodecanoyl-sn-glycerol 3-phosphate [cytosol] -> ADP [cytosol] + H+ [cytosol] + Phosphate [cytosol] + 1,2-didodecanoyl-sn-glycerol 3-phosphate [periplasm] | several | - | WP_092973829.1 or WP_092974713.1 | -
Phosphatidate transport via ABC system (n-C14:0, periplasm) | ATP [cytosol] + H2O [cytosol] + 1,2-ditetradecanoyl-sn-glycerol 3-phosphate [cytosol] -> ADP [cytosol] + H+ [cytosol] + Phosphate [cytosol] + 1,2-ditetradecanoyl-sn-glycerol 3-phosphate [periplasm] | several | - | WP_092973829.1 or WP_092974713.1 | -
Phosphatidate transport via ABC system (n-C16:0, periplasm) | ATP [cytosol] + H2O [cytosol] + 1,2-dihexadecanoyl-sn-glycerol 3-phosphate [cytosol] -> ADP [cytosol] + H+ [cytosol] + Phosphate [cytosol] + 1,2-dihexadecanoyl-sn-glycerol 3-phosphate [periplasm] | several | - | WP_092973829.1 or WP_092974713.1 | -
Phosphatidate transport via ABC system (n-C18:0, periplasm) | ATP [cytosol] + H2O [cytosol] + 1,2-dioctadecanoyl-sn-glycerol 3-phosphate [cytosol] -> ADP [cytosol] + H+ [cytosol] + Phosphate [cytosol] + 1,2-dioctadecanoyl-sn-glycerol 3-phosphate [periplasm] | several | - | WP_092973829.1 or WP_092974713.1 | -
Phosphatidate transport via ABC system (n-C18:1, periplasm) | ATP [cytosol] + H2O [cytosol] + 1,2-dioctadec-11-enoyl-sn-glycerol 3-phosphate [cytosol] -> ADP [cytosol] + H+ [cytosol] + Phosphate [cytosol] + 1,2-dioctadec-11-enoyl-sn-glycerol 3-phosphate [periplasm] | several | - | WP_092973829.1 or WP_092974713.1 | -
Phosphatidylethanolamine transport via ABC system (n-C12:0, periplasm) | ATP [cytosol] + H2O [cytosol] + Phosphatidylethanolamine (didodecanoyl, n-C12:0) [cytosol] -> ADP [cytosol] + H+ [cytosol] + Phosphate [cytosol] + Phosphatidylethanolamine (didodecanoyl, n-C12:0) [periplasm] | several | - | WP_092973829.1 or WP_092974713.1 | -
Phosphatidylethanolamine transport via ABC system (n-C14:0, periplasm) | ATP [cytosol] + H2O [cytosol] + Phosphatidylethanolamine (ditetradecanoyl, n-C14:0) [cytosol] -> ADP [cytosol] + H+ [cytosol] + Phosphate [cytosol] + Phosphatidylethanolamine (ditetradecanoyl, n-C14:0) [periplasm] | several | - | WP_092973829.1 or WP_092974713.1 | -
Phosphatidylethanolamine transport via ABC system (n-C14:1, periplasm) | ATP [cytosol] + H2O [cytosol] + Phosphatidylethanolamine (ditetradec-7-enoyl, n-C14:1) [cytosol] -> ADP [cytosol] + H+ [cytosol] + Phosphate [cytosol] + Phosphatidylethanolamine (ditetradec-7-enoyl, n-C14:1) [periplasm] | several | - | WP_092973829.1 or WP_092974713.1 | -
Phosphatidylethanolamine transport via ABC system (n-C16:0, periplasm) | ATP [cytosol] + H2O [cytosol] + Phosphatidylethanolamine (dihexadecanoyl, n-C16:0) [cytosol] -> ADP [cytosol] + H+ [cytosol] + Phosphate [cytosol] + Phosphatidylethanolamine (dihexadecanoyl, n-C16:0) [periplasm] | several | - | WP_092973829.1 or WP_092974713.1 | -
Phosphatidylethanolamine transport via ABC system (n-C18:0, periplasm) | ATP [cytosol] + H2O [cytosol] + Phosphatidylethanolamine (dioctadecanoyl, n-C18:0) [cytosol] -> ADP [cytosol] + H+ [cytosol] + Phosphate [cytosol] + Phosphatidylethanolamine (dioctadecanoyl, n-C18:0) [periplasm] | several | - | WP_092973829.1 or WP_092974713.1 | -
Phosphatidylethanolamine transport via ABC system (n-C18:1, periplasm) | ATP [cytosol] + H2O [cytosol] + Phosphatidylethanolamine (dioctadec-11-enoyl, n-C18:1) [cytosol] -> ADP [cytosol] + H+ [cytosol] + Phosphate [cytosol] + Phosphatidylethanolamine (dioctadec-11-enoyl, n-C18:1) [periplasm] | several | - | WP_092973829.1 or WP_092974713.1 | -
Phosphatidylglycerol transport via ABC system (n-C12:0, periplasm) | ATP [cytosol] + H2O [cytosol] + Phosphatidylglycerol (didodecanoyl, n-C12:0) [cytosol] -> ADP [cytosol] + H+ [cytosol] + Phosphate [cytosol] + Phosphatidylglycerol (didodecanoyl, n-C12:0) [periplasm] | several | - | WP_092973829.1 or WP_092974713.1 | -
Phosphatidylglycerol transport via ABC system (n-C14:0, periplasm) | ATP [cytosol] + H2O [cytosol] + Phosphatidylglycerol (ditetradecanoyl, n-C14:0) [cytosol] -> ADP [cytosol] + H+ [cytosol] + Phosphate [cytosol] + Phosphatidylglycerol (ditetradecanoyl, n-C14:0) [periplasm] | several | - | WP_092973829.1 or WP_092974713.1 | -
Phosphatidylglycerol transport via ABC system (n-C16:0, periplasm) | ATP [cytosol] + H2O [cytosol] + Phosphatidylglycerol (dihexadecanoyl, n-C16:0) [cytosol] -> ADP [cytosol] + H+ [cytosol] + Phosphate [cytosol] + Phosphatidylglycerol (dihexadecanoyl, n-C16:0) [periplasm] | several | - | WP_092973829.1 or WP_092974713.1 | -
Phosphatidylglycerol transport via ABC system (n-C16:1, periplasm) | ATP [cytosol] + H2O [cytosol] + Phosphatidylglycerol (dihexadec-9-enoyl, n-C16:1) [cytosol] -> ADP [cytosol] + H+ [cytosol] + Phosphate [cytosol] + Phosphatidylglycerol (dihexadec-9-enoyl, n-C16:1) [periplasm] | several | - | WP_092973829.1 or WP_092974713.1 | -
Phosphatidylglycerol transport via ABC system (n-C18:0, periplasm) | ATP [cytosol] + H2O [cytosol] + Phosphatidylglycerol (dioctadecanoyl, n-C18:0) [cytosol] -> ADP [cytosol] + H+ [cytosol] + Phosphate [cytosol] + Phosphatidylglycerol (dioctadecanoyl, n-C18:0) [periplasm] | several | - | WP_092973829.1 or WP_092974713.1 | -
Phosphatidylglycerol transport via ABC system (n-C18:1, periplasm) | ATP [cytosol] + H2O [cytosol] + Phosphatidylglycerol (dioctadec-11-enoyl, n-C18:1) [cytosol] -> ADP [cytosol] + H+ [cytosol] + Phosphate [cytosol] + Phosphatidylglycerol (dioctadec-11-enoyl, n-C18:1) [periplasm] | several | - | WP_092973829.1 or WP_092974713.1 | -
Phosphatidylglycerophosphate transport via ABC system (n-C12:0, periplasm) | ATP [cytosol] + H2O [cytosol] + Phosphatidylglycerophosphate (didodecanoyl, n-C12:0) [cytosol] -> ADP [cytosol] + H+ [cytosol] + Phosphate [cytosol] + Phosphatidylglycerophosphate (didodecanoyl, n-C12:0) [periplasm] | several | - | WP_092973829.1 or WP_092974713.1 | -
Phosphatidylglycerophosphate transport via ABC system (n-C14:0, periplasm) | ATP [cytosol] + H2O [cytosol] + Phosphatidylglycerophosphate (ditetradecanoyl, n-C14:0) [cytosol] -> ADP [cytosol] + H+ [cytosol] + Phosphate [cytosol] + Phosphatidylglycerophosphate (ditetradecanoyl, n-C14:0) [periplasm] | several | - | WP_092973829.1 or WP_092974713.1 | -
Phosphatidylglycerophosphate transport via ABC system (n-C16:0, periplasm) | ATP [cytosol] + H2O [cytosol] + Phosphatidylglycerophosphate (dihexadecanoyl, n-C16:0) [cytosol] -> ADP [cytosol] + H+ [cytosol] + Phosphate [cytosol] + Phosphatidylglycerophosphate (dihexadecanoyl, n-C16:0) [periplasm] | several | - | WP_092973829.1 or WP_092974713.1 | -
Phosphatidylglycerophosphate transport via ABC system (n-C16:1, periplasm) | ATP [cytosol] + H2O [cytosol] + Phosphatidylglycerophosphate (dihexadec-9-enoyl, n-C16:1) [cytosol] -> ADP [cytosol] + H+ [cytosol] + Phosphate [cytosol] + Phosphatidylglycerophosphate (dihexadec-9-enoyl, n-C16:1) [periplasm] | several | - | WP_092973829.1 or WP_092974713.1 | -
Phosphatidylglycerophosphate transport via ABC system (n-C18:0, periplasm) | ATP [cytosol] + H2O [cytosol] + Phosphatidylglycerophosphate (dioctadecanoyl, n-C18:0) [cytosol] -> ADP [cytosol] + H+ [cytosol] + Phosphate [cytosol] + Phosphatidylglycerophosphate (dioctadecanoyl, n-C18:0) [periplasm] | several | - | WP_092973829.1 or WP_092974713.1 | -
Pyridoxamine import | Pyridoxamine [periplasm] -> Pyridoxamine [cytosol] | several | - | - | -
D-ribose transport via ABC system (periplasm) | ATP [cytosol] + H2O [cytosol] + D-Ribose [periplasm] -> ADP [cytosol] + H+ [cytosol] + Phosphate [cytosol] + D-Ribose [cytosol] | several | 3.6.3.17 | WP_092976428.1 | -
L-cysteine uptake via ABC system (periplasm) | ATP [cytosol] + H2O [cytosol] + L-Cysteine [periplasm] -> ADP [cytosol] + L-Cysteine [cytosol] + H+ [cytosol] + Phosphate [cytosol] | several | 3.6.3.21 | - | -
L-cysteine export via facilitated transport | L-Cysteine [cytosol] -> L-Cysteine [periplasm] | several | - | WP_092975282.1 | -

Genes: WP_092977387.1, WP_092978111.1, WP_092975282.1, WP_092973829.1, WP_092974713.1, WP_092976428.1